One subsystem of Path2Models BMID000000140904, a genome-scale metabolic model of Rickettsia rickettsii str. Brazil: 10 reactions and 4 genes.
The model assigns no subsystems; reactions are grouped by the KEGG pathway of their KEGG reaction, so a group may be only a fragment of its pathway. Arrows are two-way because the pipeline did not curate directions.

1. Succinate-semialdehyde:NADP+ oxidoreductase, EC 1.2.1.16, 1.2.1.79
   2 H(+) + succinate(2-) + NADPH <-> 4-oxobutanoate + H2O + NADP(+)  (intracellular)
   Genes: RPN_03430
   KEGG R00714

2. L-Glutamate:NADP+ oxidoreductase (transaminating), EC 1.4.1.13
   H(+) + 2-oxoglutarate + L-glutamine zwitterion + NADPH <-> NADP(+) + 2 L-glutamate  (intracellular)
   Genes: RPN_00540 or RPN_06205
   KEGG R00114

3. L-Aspartate:2-oxoglutarate aminotransferase, EC 2.6.1.1
   oxaloacetate + L-glutamate <-> 2-oxoglutarate + L-aspartate(1-)  (intracellular)
   Genes: RPN_06205
   KEGG R00355

4. L-glutamate:NAD+ oxidoreductase (deaminating), EC 1.4.1.2, 1.4.1.3, 1.4.1.4
   H2O + NAD(+) + L-glutamate <-> H(+) + NADH(2-) + NH4(+) + 2-oxoglutarate  (intracellular)
   Genes: RPN_00540 or RPN_06205
   KEGG R00243

5. L-glutamate:NAD+ oxidoreductase (transaminating), EC 1.4.1.14
   H(+) + NADH(2-) + 2-oxoglutarate + L-glutamine zwitterion <-> NAD(+) + 2 L-glutamate  (intracellular)
   Genes: RPN_00540 or RPN_06205
   KEGG R00093

6. L-Glutamate:ammonia ligase (ADP-forming), EC 6.3.1.2
   H(+) + L-glutamine zwitterion + ADP + phosphate <-> NH4(+) + ATP + L-glutamate  (intracellular)
   Genes: RPN_03140
   KEGG R00253

7. L-Glutamine amidohydrolase, EC 1.4.1.13, 1.4.7.1, 3.5.1.2, 3.5.1.38, 4.3.3.6, 6.3.5.4, 6.3.5.5
   H2O + L-glutamine zwitterion <-> NH4(+) + L-glutamate  (intracellular)
   Genes: RPN_03140
   KEGG R00256

8. L-Glutamate:NADP+ oxidoreductase (deaminating), EC 1.4.1.13, 1.4.1.2, 1.4.1.3, 1.4.1.4
   H2O + NADP(+) + L-glutamate <-> H(+) + NH4(+) + 2-oxoglutarate + NADPH  (intracellular)
   Genes: RPN_00540 or RPN_06205
   KEGG R00248

9. L-Alanine:2-oxoglutarate aminotransferase, EC 2.6.1.2
   pyruvate + L-glutamate <-> 2-oxoglutarate + L-alanine zwitterion  (intracellular)
   Genes: RPN_06205
   KEGG R00258

10. Succinate-semialdehyde:NAD+ oxidoreductase, EC 1.2.1.16, 1.2.1.24
   2 H(+) + NADH(2-) + succinate(2-) <-> 4-oxobutanoate + H2O + NAD(+)  (intracellular)
   Genes: RPN_03430
   KEGG R00713

Genes: RPN_06205, RPN_03430, RPN_00540, RPN_03140

Subsystem: Alanine, aspartate and glutamate metabolism